One subsystem of KBase model GCF_000829395.1, a genome-scale metabolic model of Paucilactobacillus hokkaidonensis JCM 18461: 7 reactions and 3 genes.
The model file names no subsystems; reactions are grouped by the subsystem or pathway that their identifiers have in BiGG, VMH, KEGG or MetaCyc, so a group may be only a fragment of its pathway.

1. Undecaprenyl-diphosphate phosphohydrolase, EC 3.6.1.27
   H2O + Bactoprenyl diphosphate → Phosphate + 2 H+ + Undecaprenylphosphate  (cytosol)

2. UDPMurAc(oyl-L-Ala-D-gamma-Glu-L-Lys-D-Ala-D-Ala):undecaprenyl-phosphate phospho-N-acetylmuramoyl-pentapeptide-transferase, EC 2.7.8.13
   Undecaprenylphosphate + UDPMurAc(oyl-L-Ala-D-gamma-Glu-L-Lys-D-Ala-D-Ala) ⇌ UMP + MurAc(oyl-L-Ala-D-gamma-Glu-L-Lys-D-Ala-D-Ala)-diphospho- undecaprenol  (cytosol)
   Genes: LOOC260_RS06710

3. UDP-N-acetylmuramoyl-L-alanyl-gamma-D-glutamyl-meso-2,6-diaminopimeloyl-D-alanyl-D-alanine:undecaprenyl-phosphate phospho-N-acetylmuramoyl-pentapeptide-transferase, EC 2.7.8.13
   Undecaprenylphosphate + UDP-N-acetylmuramoyl-L-alanyl-D-glutamyl-6-carboxy-L-lysyl-D-alanyl- D-alanine ⇌ UMP + Undecaprenyl-diphospho-N-acetylmuramoyl-L-alanyl-D-glutamyl-meso-2-6-diaminopimeloyl-D-alanyl-D-alanine  (cytosol)
   Genes: LOOC260_RS06710

4. UDP-N-acetyl-D-glucosamine:undecaprenyl-diphospho-N-acetylmuramoyl-L-alanyl-gamma-D-glutamyl-meso-2,6-diaminopimeloyl-D-alanyl-D-alanine 4-beta-N-acetylglucosaminlytransferase, EC 2.4.1.227
   UDP-N-acetylglucosamine + Undecaprenyl-diphospho-N-acetylmuramoyl-L-alanyl-D-glutamyl-meso-2-6-diaminopimeloyl-D-alanyl-D-alanine ⇌ UDP + Undecaprenyl-diphospho-N-acetylmuramoyl--N-acetylglucosamine-L-ala-D-glu-meso-2-6-diaminopimeloyl-D-ala-D-ala  (cytosol)
   Genes: LOOC260_RS06700

5. Undecaprenyl-diphospho-N-acetylmuramoyl-(N-acetylglucosamine)-, EC 6.3.1.2
   ATP + NH3 + Undecaprenyl-diphospho-N-acetylmuramoyl--N-acetylglucosamine-L-ala-D-glu-meso-2-6-diaminopimeloyl-D-ala-D-ala → ADP + Phosphate + H+ + Undecaprenyl-diphospho-N-acetylmuramoyl-(N-acetylglucosamine)-L-alanyl-D-glutaminyl-meso-2,6-diaminopimeloyl-D-alanyl-D-alanine  (cytosol)
   Genes: LOOC260_RS04545

6. UDP-N-acetyl-D-glucosamine:N-acetyl-alpha-D-muramyl(oyl-L-Ala-gamma-D-Glu-L-Lys-D-Ala-D-Ala)-diphosphoundecaprenol 4-beta-N-acetylglucosaminlytransferase, EC 2.4.1.227
   UDP-N-acetylglucosamine + MurAc(oyl-L-Ala-D-gamma-Glu-L-Lys-D-Ala-D-Ala)-diphospho- undecaprenol ⇌ UDP + Undecaprenyl-diphospho-N-acetylmuramoyl-(N-acetylglucosamine)-L-alanyl-gamma-D-glutamyl-L-lysyl-D-alanyl-D-alanine  (cytosol)
   Genes: LOOC260_RS06700

7. Undecaprenyl-diphospho-N-acetylmuramoyl-(N-acetylglucosamine)-L-alanyl-gamma-D-glutamyl-L-lysyl-D-alanyl-D-alanine:ammonia ligase (ADP-forming), EC 6.3.5.-
   ATP + NH3 + Undecaprenyl-diphospho-N-acetylmuramoyl-(N-acetylglucosamine)-L-alanyl-gamma-D-glutamyl-L-lysyl-D-alanyl-D-alanine → ADP + Phosphate + H+ + Undecaprenyl-diphospho-N-acetylmuramoyl-(N-acetylglucosamine)-L-alanyl-D-isoglutaminyl-L-lysyl-D-alanyl-D-alanine  (cytosol)
   Genes: LOOC260_RS04545

Genes: LOOC260_RS06700, LOOC260_RS06710, LOOC260_RS04545

Subsystem: Peptidoglycan biosynthesis